One subsystem of filtered-Reactions.tbl (DriesClose/Validation-PaRMMoSaHN), a genome-scale metabolic model of an organism or community that the file does not name: 3 reactions and 1 gene.

reaction | equation | compartment | EC | gene rule | PMID
3-oxoadipate:NAD+ oxidoreductase | H+ + NADH + Maleylacetate => NAD + 3-Oxoadipate | cytosol | 1.3.1.32 | BCPNCO_18690 | -
3-oxoadipate:NADP+ oxidoreductase | H+ + NADPH + Maleylacetate => NADP + 3-Oxoadipate | cytosol | 1.3.1.32 | BCPNCO_18690 | -
maleylacetate reductase | H+ + NADH + 5-Methylmaleylacetate => NAD + 2-Methyl-3-oxoadipate | cytosol | 1.3.1.32 | BCPNCO_18690 | -

Subsystem: 4-nitrophenol degradation II